Transport, solvent extrusion in an organism or community that the file does not name
Subsystem of SRR9274770.asm1 (Gibbons-Lab/2021_microbiome_course_data), a genome-scale metabolic model of an organism or community that the file does not name. It holds 16 reactions and 6 genes.
The model file names no subsystems; reactions are grouped by the subsystem or pathway that their identifiers have in BiGG, VMH, KEGG or MetaCyc, so a group may be only a fragment of its pathway.

1. Ampicilin  transport out via proton antiport TtgABC system  cytoplasmexternal (APCt5)
   Ampicillin [cytosol] + H+ [periplasm] → Ampicillin [extracellular space] + H+ [cytosol]
   Genes: k79_149_19 or (k79_277_50 and k79_284_21 and k79_39_94)

2. Ampicilin  transport out via proton antiport TtgABC system  periplasmexternal (APCt6)
   Ampicillin [periplasm] + H+ [periplasm] → Ampicillin [extracellular space] + H+ [cytosol]
   Genes: k79_149_19 or (k79_277_50 and k79_284_21 and k79_39_94)

3. Chloramphenicol extrusion (CMt2ex)
   Chloramphenicol [cytosol] + H+ [periplasm] → Chloramphenicol [extracellular space] + H+ [cytosol]
   Genes: k79_149_19 or (k79_277_50 and k79_284_21 and k79_39_94)

4. Chloramphenicol extrusion via ABC system (CMtexabc)
   ATP [cytosol] + Chloramphenicol [cytosol] + H2O [cytosol] → ADP [cytosol] + Chloramphenicol [extracellular space] + H+ [cytosol] + Phosphate [cytosol]
   Genes: k79_27_16

5. Formaldehyde extrusion pump (FALDep)
   Formaldehyde [cytosol] + H+ [periplasm] → Formaldehyde [extracellular space] + H+ [cytosol]
   Genes: k79_284_21 and k79_39_94

6. Formaldehyde extrusion  pp (FALDtpp2)
   Formaldehyde [cytosol] + H+ [periplasm] → Formaldehyde [periplasm] + H+ [cytosol]
   Genes: k79_200_1

7. Indole transport out via proton antiport  cytosolexternal (INDOLEt5)
   H+ [periplasm] + Indole [cytosol] → H+ [cytosol] + Indole [extracellular space]
   Genes: k79_149_19 or (k79_277_50 and k79_284_21 and k79_39_94)

8. Indole transport out via proton antiport  periplasmexternal (INDOLEt6)
   H+ [periplasm] + Indole [periplasm] → H+ [cytosol] + Indole [extracellular space]
   Genes: k79_149_19 or (k79_277_50 and k79_284_21 and k79_39_94)

9. M xylene  transport out via proton antiport  cytosolexternal (MXYLt5)
   H+ [periplasm] + M-Xylene [cytosol] → H+ [cytosol] + M-Xylene [extracellular space]
   Genes: k79_149_19 or (k79_277_50 and k79_284_21 and k79_39_94)

10. M xylene transport out via proton antiport  periplasmexternal (MXYLt6)
   H+ [periplasm] + M-Xylene [periplasm] → H+ [cytosol] + M-Xylene [extracellular space]
   Genes: k79_149_19 or (k79_277_50 and k79_284_21 and k79_39_94)

11. Phenylethanol extrusiont via ABC system (PEALtabc)
   ATP [cytosol] + H2O [cytosol] + Phenylethyl alcohol [cytosol] → ADP [cytosol] + H+ [cytosol] + Phenylethyl alcohol [extracellular space] + Phosphate [cytosol]
   Genes: k79_27_16

12. P xylene  transport out via proton antiport  cytosolexternal (PXYLt5)
   H+ [periplasm] + P-methyltoluene [cytosol] → H+ [cytosol] + P-methyltoluene [extracellular space]
   Genes: k79_149_19 or (k79_277_50 and k79_284_21 and k79_39_94)

13. P xylene transport out via proton antiport  periplasmexternal (PXYLt6)
   H+ [periplasm] + P-methyltoluene [periplasm] → H+ [cytosol] + P-methyltoluene [extracellular space]
   Genes: k79_149_19 or (k79_277_50 and k79_284_21 and k79_39_94)

14. Toluene  transport out via proton antiport  cytosolexternal (TOLt5)
   H+ [periplasm] + Toluene [cytosol] → H+ [cytosol] + Toluene [extracellular space]
   Genes: k79_149_19 or (k79_277_50 and k79_284_21 and k79_39_94)

15. Toluene transport out via proton antiport  periplasmexternal (TOLt6)
   H+ [periplasm] + Toluene [periplasm] → H+ [cytosol] + Toluene [extracellular space]
   Genes: k79_149_19 or (k79_277_50 and k79_284_21 and k79_39_94)

16. Tetracycline transport via TtgABC  system (TTRCYCt5)
   H+ [periplasm] + Tetracycline [cytosol] → H+ [cytosol] + Tetracycline [extracellular space]
   Genes: k79_149_19 or (k79_277_50 and k79_284_21 and k79_39_94)

Genes: k79_149_19, k79_277_50, k79_284_21, k79_39_94, k79_27_16, k79_200_1